A KEGG organism pathway
Organism: Acyrthosiphon pisum (pea aphid) (Eukaryotes > Animals > Insects > other Insecta) (part 5 of 9)
Projected from a reference pathway through KEGG orthologs, so not all of it need apply to this organism.

[Reaction sequence 72 (genes listed for only part of it)]
(3) (Gal)2 (GlcNAc)2 (S)2 <=> (Gal)1 (GlcNAc)2 (S)2. G01977 + H2O <=> G13073 + D-Galactose (R07807, EC 3.2.1.23). Catalysed by beta-galactosidase: 100160040, 100162812, 100165440, 100166809, 100169081, 103310223.
(4) (Gal)1 (GlcNAc)2 (S)2 <=> (Gal)1 (GlcNAc)2 (S)1. Reaction R07808. No gene is listed for this step.
(5) (Gal)1 (GlcNAc)2 (S)1 <=> (Gal)1 (GlcNAc)1 (S)1. G13074 + H2O <=> G01391 + N-Acetyl-D-glucosamine (R07809, EC 3.2.1.52). Catalysed by hexosaminidase: 100162104, 100163254, 100163544, 100167510, 100169353, 100572106.
- Alternative to steps 4-5: (Gal)1 (GlcNAc)2 (S)2 <=> (Gal)1 (GlcNAc)1 (S)1. G13073 + H2O <=> G01391 + N-Acetyl-D-glucosamine 6-sulfate (R07810, EC 3.2.1.52). Catalysed by hexosaminidase: 100162104, 100163254, 100163544, 100167510, 100169353, 100572106.

[Reaction sequence 73 (genes listed for only part of it)]
(1) sn-Glycerol 3-phosphate <=> 1-Acyl-sn-glycerol 3-phosphate. sn-Glycerol 3-phosphate + Acyl-CoA <=> 1-Acyl-sn-glycerol 3-phosphate + CoA (R00851, EC 2.3.1.15). Catalysed by glycerol-3-phosphate O-acyltransferase 1/2: mino (100166666); glycerol-3-phosphate O-acyltransferase 3/4: Gpat4 (100168781).
(2) 1-Acyl-sn-glycerol 3-phosphate <=> Phosphatidate. Phosphatidate + CoA <=> 1-Acyl-sn-glycerol 3-phosphate + Acyl-CoA (R02241, EC 2.3.1.51). Catalysed by lysophosphatidate acyltransferase: 100164497; lysocardiolipin and lysophospholipid acyltransferase: 115032990; lysophospholipid acyltransferase 1/2: 100167870; lysophosphatidic acid acyltransferase / lysophosphatidylinositol acyltransferase: 100168710.
(3) Phosphatidate <=> 1,2-Diacyl-sn-glycerol. Phosphatidate + H2O <=> 1,2-Diacyl-sn-glycerol + Orthophosphate (R02239, EC 3.1.3.4). Catalysed by phospholipid phosphatase: Ppap2a (100164616), 100165537, 100569308; phosphatidate phosphatase LPIN: Lpin (100162988).
(4) 1,2-Diacyl-sn-glycerol <=> Triacylglycerol. Reaction R02251. No gene is listed for this step.

[Reaction sequence 74 (genes listed for only part of it)]
(1) 1D-myo-Inositol 1,3,4-trisphosphate <=> 1D-myo-Inositol 1,3,4,6-tetrakisphosphate. ATP + 1D-myo-Inositol 1,3,4-trisphosphate <=> ADP + 1D-myo-Inositol 1,3,4,6-tetrakisphosphate (R03429, EC 2.7.1.159). Catalysed by inositol-1,3,4-trisphosphate 5/6-kinase / inositol-tetrakisphosphate 1-kinase: 100159102.
(2) 1D-myo-Inositol 1,3,4,6-tetrakisphosphate <=> 1D-myo-Inositol 1,3,4,5,6-pentakisphosphate. ATP + 1D-myo-Inositol 1,3,4,6-tetrakisphosphate <=> ADP + 1D-myo-Inositol 1,3,4,5,6-pentakisphosphate (R03478, EC 2.7.1.140). Catalysed by inositol-polyphosphate multikinase: 100166192.
(3) 1D-myo-Inositol 1,3,4,5,6-pentakisphosphate <=> Phytic acid. Reaction R05202. No gene is listed for this step.

[Reaction sequence 75 (genes listed for only part of it)]
(1) (Gal)2 (GlcA)1 (Xyl)1 (Ser)1 <=> (Gal)2 (GalNAc)1 (GlcA)1 (Xyl)1 (Ser)1. Reaction R05929. No gene is listed for this step.
(2) (Gal)2 (GalNAc)1 (GlcA)1 (Xyl)1 (Ser)1 <=> (Gal)2 (GalNAc)1 (GlcA)2 (Xyl)1 (Ser)1. UDP-D-glucuronate + G00158 <=> UDP + G00159 (R05931, EC 2.4.1.226). Catalysed by chondroitin polymerizing factor: Chpf (100166045); chondroitin sulfate synthase: 100158987.
(3) (Gal)2 (GalNAc)1 (GlcA)2 (Xyl)1 (Ser)1 <=> (Gal)2 (GalNAc)2 (GlcA)2 (Xyl)1 (Ser)1. UDP-N-acetyl-D-galactosamine + G00159 <=> UDP + G00160 (R05932, EC 2.4.1.175). Catalysed by chondroitin polymerizing factor: Chpf; chondroitin sulfate synthase: 100158987.

[Reaction sequence 76 (genes listed for only part of it)]
(1) L-Tryptophan <=> 5-Hydroxy-L-tryptophan. Tetrahydrobiopterin + L-Tryptophan + Oxygen <=> 5-Hydroxy-L-tryptophan + Dihydrobiopterin + H2O (R01814, EC 1.14.16.4). Catalysed by tryptophan 5-monooxygenase: Trhn (100158737).
(2) 5-Hydroxy-L-tryptophan <=> Serotonin. 5-Hydroxy-L-tryptophan <=> Serotonin + CO2 (R02701, EC 4.1.1.28). Catalysed by aromatic-L-amino-acid/L-tryptophan decarboxylase: 100160466, Ddc.
(3) Serotonin <=> N-Acetylserotonin. Reaction R02911. No gene is listed for this step.
(4) N-Acetylserotonin <=> Melatonin. Reaction R03130. No gene is listed for this step.

[Reaction sequence 77 (genes listed for only part of it)]
(1) N-Acylsphingosine <=> Galactosylceramide. Reaction R01500. No gene is listed for this step.
(2) Galactosylceramide <=> Sulfatide. 3'-Phosphoadenylyl sulfate + Galactosylceramide <=> Adenosine 3',5'-bisphosphate + Sulfatide (R04017, EC 2.8.2.11). Catalysed by galactosylceramide sulfotransferase: 100572897.
(3) New starting compound: 1-Alkyl-2-acylglycerol <=> Galactosyl-1-alkyl-2-acylglycerol. Reaction R10804. No gene is listed for this step.
(4) Galactosyl-1-alkyl-2-acylglycerol <=> Seminolipid. 3'-Phosphoadenylyl sulfate + Galactosyl-1-alkyl-2-acylglycerol <=> Adenosine 3',5'-bisphosphate + Seminolipid (R10805, EC 2.8.2.11). Catalysed by galactosylceramide sulfotransferase: 100572897.

[Reaction sequence 78]
(1) (GalNAc)2 (GlcA)1 (S)2 <=> (GalNAc)2 (GlcA)1 (S)1. G12336 + H2O <=> G13043 + Sulfate (R07823, EC 3.1.6.12). Catalysed by arylsulfatase B: 100163725, 100163840, 100167141, 100169526.
(2) (GalNAc)2 (GlcA)1 (S)1 <=> DWA-2. G13043 + H2O <=> DWA-2 + N-Acetylgalactosamine (R07824, EC 3.2.1.35). Catalysed by hyaluronoglucosaminidase: 100166159.

[Reaction sequence 79 (genes listed for only part of it)]
(1) Phosphatidate <=> CDP-diacylglycerol. CTP + Phosphatidate <=> Diphosphate + CDP-diacylglycerol (R01799, EC 2.7.7.41). Catalysed by phosphatidate cytidylyltransferase: Cds (100163059).
(2) CDP-diacylglycerol <=> Phosphatidylserine. Reaction R01800. No gene is listed for this step.
(3) Phosphatidylserine <=> Phosphatidylethanolamine. Phosphatidylserine <=> Phosphatidylethanolamine + CO2 (R02055, EC 4.1.1.65). Catalysed by phosphatidylserine decarboxylase: Pisd (100167700).

[Reaction sequence 80 (genes listed for only part of it)]
(1) Lycopene <=> 3,4-Dehydrolycopene. Lycopene + Reduced acceptor + Oxygen <=> 3,4-Dehydrolycopene + Acceptor + H2O (R07518, EC 1.3.99.30). Catalysed by phytoene desaturase (3,4-didehydrolycopene-forming): 100159050, 100161380, 100169110, tor.
(2) 3,4-Dehydrolycopene <=> Torulene (R10508, EC 5.5.1.19). Catalysed by 15-cis-phytoene synthase / lycopene beta-cyclase: 100159332, 100161104, 100571777, 100574964, 103308018.
(3) Torulene <=> 4'-Apo-beta,psi-caroten-4'-al. Reaction R09782. No gene is listed for this step.
(4) 4'-Apo-beta,psi-caroten-4'-al <=> Neurosporaxanthin. Reaction R09783. No gene is listed for this step.

[Further reactions]
- (25R)-3alpha,7alpha,12alpha-Trihydroxy-5beta-cholestan-26-oyl-CoA <=> (25S)-3alpha,7alpha,12alpha-Trihydroxy-5beta-cholestan-26-oyl-CoA (R08734, EC 5.1.99.4). Catalysed by alpha-methylacyl-CoA racemase: Amacr (100167089).
- (25R)-3alpha,7alpha-Dihydroxy-5beta-cholestanoyl-CoA <=> (25S)-3alpha,7alpha-Dihydroxy-5beta-cholestanoyl-CoA (R08739, EC 5.1.99.4). Catalysed by alpha-methylacyl-CoA racemase: Amacr.
- Delta7-Avenasterol <=> 5-Dehydroavenasterol. Delta7-Avenasterol + 2 Ferrocytochrome b5 + Oxygen + 2 H+ <=> 5-Dehydroavenasterol + 2 Ferricytochrome b5 + 2 H2O (R07486, EC 1.14.19.20). Catalysed by Delta7-sterol 5-desaturase: 100163267.
- Isofucosterol <=> beta-Sitosterol. Isofucosterol + NADPH + H+ <=> beta-Sitosterol + NADP+ (R07488, EC 1.3.1.-). Catalysed by Delta24-sterol reductase: 100163443.
- Episterol <=> 5-Dehydroepisterol. Episterol + 2 Ferrocytochrome b5 + Oxygen + 2 H+ <=> 5-Dehydroepisterol + 2 Ferricytochrome b5 + 2 H2O (R07491, EC 1.14.19.20). Catalysed by Delta7-sterol 5-desaturase: 100163267.
- 24-Methylenecholesterol <=> Campesterol. 24-Methylenecholesterol + NADPH + H+ <=> Campesterol + NADP+ (R07493, EC 1.3.1.-). Catalysed by Delta24-sterol reductase: 100163443.
- 4,4-Dimethyl-5alpha-cholesta-8,14,24-trien-3beta-ol <=> 14-Demethyllanosterol. 14-Demethyllanosterol + NADP+ <=> 4,4-Dimethyl-5alpha-cholesta-8,14,24-trien-3beta-ol + NADPH + H+ (R05639, EC 1.3.1.70). Catalysed by Delta14-sterol reductase (lamin-B receptor): LBR (100159503).
- Zymosterol <=> 5alpha-Cholest-8-en-3beta-ol. Zymosterol + NADPH + H+ <=> 5alpha-Cholest-8-en-3beta-ol + NADP+ (R07498, EC 1.3.1.72). Catalysed by Delta24-sterol reductase: 100163443.
- Lathosterol <=> 7-Dehydrocholesterol. Lathosterol + 2 Ferrocytochrome b5 + Oxygen + 2 H+ <=> 7-Dehydrocholesterol + 2 Ferricytochrome b5 + 2 H2O (R07215, EC 1.14.19.20). Catalysed by Delta7-sterol 5-desaturase: 100163267.
- OPC8-CoA <=> trans-2-Enoyl-OPC8-CoA. OPC8-CoA + FAD <=> trans-2-Enoyl-OPC8-CoA + FADH2 (R07888, EC 1.3.3.6). Catalysed by acyl-CoA oxidase: 100159207, 100163509, 100168090.
- OPC6-CoA <=> trans-2-Enoyl-OPC6-CoA. OPC6-CoA + FAD <=> trans-2-Enoyl-OPC6-CoA + FADH2 (R07892, EC 1.3.3.6). Catalysed by acyl-CoA oxidase: 100159207, 100163509, 100168090.
- OPC4-CoA <=> trans-2-Enoyl-OPC4-CoA. OPC4-CoA + FAD <=> trans-2-Enoyl-OPC4-CoA + FADH2 (R07896, EC 1.3.3.6). Catalysed by acyl-CoA oxidase: 100159207, 100163509, 100168090.
- 4-Coumarate <=> p-Coumaroyl-CoA. ATP + 4-Coumarate + CoA <=> AMP + Diphosphate + p-Coumaroyl-CoA (R01616, EC 6.2.1.12). Catalysed by 4-coumarate--CoA ligase: pdgy (100159841), 100166560, 100167159, 100167475, 103309505.
- Pyruvate <=> Oxaloacetate. ATP + Pyruvate + HCO3- <=> ADP + Orthophosphate + Oxaloacetate (R00344, EC 6.4.1.1). Catalysed by pyruvate carboxylase: PCB (100162105).
- Citrate <=> Acetyl-CoA. ATP + Citrate + CoA <=> ADP + Orthophosphate + Acetyl-CoA + Oxaloacetate (R00352, EC 2.3.3.8). Catalysed by ATP citrate (pro-S)-lyase: ATPCL (100165099).
- 2-Oxoglutarate <=> L-Glutamate. L-Glutamate + NADP+ + H2O <=> 2-Oxoglutarate + Ammonia + NADPH + H+ (R00248, EC 1.4.1.3). Catalysed by glutamate dehydrogenase (NAD(P)+): Gdh (100169613).
- D-Erythrose 4-phosphate + Glycerone phosphate <=> Sedoheptulose 1,7-bisphosphate. Sedoheptulose 1,7-bisphosphate <=> Glycerone phosphate + D-Erythrose 4-phosphate (R01829, EC 4.1.2.13). Catalysed by fructose-bisphosphate aldolase, class I: Ald1.
- 3-Methyl-2-oxobutanoic acid <=> L-Valine. L-Valine + 2-Oxoglutarate <=> 3-Methyl-2-oxobutanoic acid + L-Glutamate (R01214, EC 2.6.1.42). Catalysed by branched-chain amino acid aminotransferase: Bcat.
- (S)-3-Methyl-2-oxopentanoic acid <=> L-Isoleucine. L-Isoleucine + 2-Oxoglutarate <=> (S)-3-Methyl-2-oxopentanoic acid + L-Glutamate (R02199, EC 2.6.1.42). Catalysed by branched-chain amino acid aminotransferase: Bcat.
- Dolichyl phosphate D-mannose + [Protein]-L-serine <=> (Man)1 (Ser/Thr)1. Dolichyl phosphate D-mannose + [Protein]-L-serine <=> Dolichyl phosphate + G13027 (R07620, EC 2.4.1.109). Catalysed by dolichyl-phosphate-mannose-protein mannosyltransferase: rt (100164627), 100166249.
- (GalNAc)1 (GlcNAc)1 (Man)1 (Rib-ol)2 (Xyl)1 (P)3 (Ser/Thr)1 <=> (GalNAc)1 (GlcA)1 (GlcNAc)1 (Man)1 (Rib-ol)2 (Xyl)1 (P)3 (Ser/Thr)1. G13095 + UDP-D-glucuronate <=> G13096 + UDP (R12296, EC 2.4.1.-). Catalysed by beta-1,4-glucuronyltransferase 1: 100159373.
- (GalNAc)1 (GlcA)1 (GlcNAc)1 (Man)1 (Rib-ol)2 (Xyl)1 (P)3 (Ser/Thr)1 <=> (GalNAc)1 (GlcA)1 (GlcNAc)1 (Man)1 (Rib-ol)2 (Xyl)2 (P)3 (Ser/Thr)1. G13096 + UDP-D-xylose <=> G13097 + UDP (R12297, EC 2.4.2.-). Catalysed by glycosyltransferase-like protein LARGE: 100161512.
- (GalNAc)1 (GlcA)1 (GlcNAc)1 (Man)1 (Rib-ol)2 (Xyl)2 (P)3 (Ser/Thr)1 <=> (GalNAc)1 (GlcA)2 (GlcNAc)1 (Man)1 (Rib-ol)2 (Xyl)2 (P)3 (Ser/Thr)1. G13097 + UDP-D-glucuronate <=> G13098 + UDP (R12298, EC 2.4.1.-). Catalysed by glycosyltransferase-like protein LARGE: 100161512.
- D-Glycerate <=> 2-Phospho-D-glycerate. D-Glycerate + ATP <=> 2-Phospho-D-glycerate + ADP (R08572, EC 2.7.1.165). Catalysed by glycerate 2-kinase: 100167150.
- L-Glutamate <=> L-Glutamyl-tRNA(Glu). tRNA(Glu) + L-Glutamate + ATP <=> L-Glutamyl-tRNA(Glu) + Diphosphate + AMP (R05578, EC 6.1.1.17). Catalysed by glutamyl-tRNA synthetase: GluRS-m (100167128); bifunctional glutamyl/prolyl-tRNA synthetase: 100159925, 100165283.
- Malonyl-[acp] methyl ester <=> 3-Ketoglutaryl-[acp] methyl ester. Malonyl-[acp] methyl ester + Malonyl-[acyl-carrier protein] <=> 3-Ketoglutaryl-[acp] methyl ester + CO2 + Acyl-carrier protein (R10115, EC 2.3.1.179). Catalysed by 3-oxoacyl-[acyl-carrier-protein] synthase II: 100569234.
- Glutaryl-[acp] methyl ester <=> 3-Ketopimeloyl-[acp] methyl ester. Glutaryl-[acp] methyl ester + Malonyl-[acyl-carrier protein] <=> 3-Ketopimeloyl-[acp] methyl ester + CO2 + Acyl-carrier protein (R10119, EC 2.3.1.179). Catalysed by 3-oxoacyl-[acyl-carrier-protein] synthase II: 100569234.
- Uridine <=> alpha-D-Ribose 1-phosphate. Uridine + Orthophosphate <=> Uracil + alpha-D-Ribose 1-phosphate (R01876, EC 2.4.2.3). Catalysed by uridine phosphorylase: 100166871.
- Riboflavin <=> FMN. ATP + Riboflavin <=> ADP + FMN (R00549, EC 2.7.1.26). Catalysed by riboflavin kinase: Rfk (100169306).
- FMN <=> FAD. ATP + FMN <=> Diphosphate + FAD (R00161, EC 2.7.7.2). Catalysed by FAD synthetase: 100163204.
- 5-Methoxy-2-methyl-3-(all-trans-polyprenyl)benzene-1,4-diol <=> 3-Demethylubiquinol. 5-Methoxy-2-methyl-3-(all-trans-polyprenyl)benzene-1,4-diol + Reduced acceptor + Oxygen <=> 3-Demethylubiquinol + Acceptor + H2O (R12067, EC 1.14.99.60). Catalysed by 3-demethoxyubiquinol 3-hydroxylase: Coq7.
- L-Cystathionine <=> L-Homocysteine. L-Cystathionine + H2O <=> L-Homocysteine + Ammonia + Pyruvate (R01286, EC 4.4.1.13). Catalysed by kynurenine---oxoglutarate transaminase / cysteine-S-conjugate beta-lyase / glutamine---phenylpyruvate transaminase: Kyat (100160464), 100164839.
- (GlcA)2 (GlcN)1 (GlcNAc)1 (S)2 <=> (GlcA)2 (GlcNAc)2 (S)2. Acetyl-CoA + G13037 <=> CoA + G13038 (R07815, EC 2.3.1.78). Catalysed by heparan-alpha-glucosaminide N-acetyltransferase: Hgsnat (100159605).
- (GlcA)2 (GlcNAc)1 (S)1 <=> (GlcA)1 (GlcNAc)1 (S)1. G13040 + H2O <=> G09660 + D-Glucuronate (R07818, EC 3.2.1.31). Catalysed by beta-glucuronidase: 100165307, 100168343.
- 5-Carboxy-2-pentenoyl-CoA <=> (3S)-3-Hydroxyadipyl-CoA. 5-Carboxy-2-pentenoyl-CoA + H2O <=> (3S)-3-Hydroxyadipyl-CoA (R06942, EC 4.2.1.17). Catalysed by enoyl-CoA hydratase: Echs1; enoyl-CoA hydratase / long-chain 3-hydroxyacyl-CoA dehydrogenase: Mtpalpha.
- (3S)-3-Hydroxyadipyl-CoA <=> 3-Oxoadipyl-CoA. (3S)-3-Hydroxyadipyl-CoA + NAD+ <=> 3-Oxoadipyl-CoA + NADH + H+ (R06941, EC 1.1.1.35). Catalysed by 3-hydroxyacyl-CoA dehydrogenase: Hadh.
- D-Fructose 6-phosphate <=> D-Mannose 6-phosphate. D-Mannose 6-phosphate <=> D-Fructose 6-phosphate (R00772, EC 5.3.1.8). Catalysed by mannose-6-phosphate isomerase: Mpi (100158749).
- Oxaloacetate <=> L-Aspartate. L-Aspartate + 2-Oxoglutarate <=> Oxaloacetate + L-Glutamate (R00355, EC 2.6.1.1). Catalysed by aspartate aminotransferase, cytoplasmic: 100161812, 100163139, Got1 (100165255); aspartate aminotransferase, mitochondrial: Got2 (100144899).
- Pyruvate <=> L-Alanine. L-Alanine + 2-Oxoglutarate <=> Pyruvate + L-Glutamate (R00258, EC 2.6.1.2). Catalysed by alanine transaminase: 100164899.
- 7,8-Dihydroneopterin 3'-triphosphate <=> 6-Carboxy-5,6,7,8-tetrahydropterin. 7,8-Dihydroneopterin 3'-triphosphate + H2O <=> 6-Carboxy-5,6,7,8-tetrahydropterin + Acetaldehyde + Triphosphate (R09959, EC 4.1.2.50). Catalysed by 6-pyruvoyltetrahydropterin/6-carboxytetrahydropterin synthase: pr.
- Acetate <=> Acetyl-CoA. ATP + Acetate + CoA <=> AMP + Diphosphate + Acetyl-CoA (R00235, EC 6.2.1.1). Catalysed by acetyl-CoA synthetase: AcCoAS (100163785).
- L-Gulonate <=> L-Gulono-1,4-lactone. L-Gulono-1,4-lactone + H2O <=> L-Gulonate (R02933, EC 3.1.1.17). Catalysed by gluconolactonase: 100162135.
- 2-Oxo-3-hydroxy-4-phosphobutanoate <=> O-Phospho-4-hydroxy-L-threonine. O-Phospho-4-hydroxy-L-threonine + 2-Oxoglutarate <=> 2-Oxo-3-hydroxy-4-phosphobutanoate + L-Glutamate (R05085, EC 2.6.1.52). Catalysed by phosphoserine aminotransferase: 100163589.
- Pyridoxine phosphate <=> Pyridoxal phosphate. Pyridoxine phosphate + Oxygen <=> Hydrogen peroxide + Pyridoxal phosphate (R00278, EC 1.4.3.5). Catalysed by pyridoxamine 5'-phosphate oxidase: 100164836, 100164964.
- Thiamin monophosphate <=> Thiamine. Thiamin monophosphate + H2O <=> Thiamine + Orthophosphate (R02135, EC 3.1.3.1, 3.1.3.2). Catalysed by alkaline phosphatase: 100160260, 100165053, 100165509, 100167076, 100169125, 100570241; low molecular weight phosphotyrosine protein phosphatase: Acp1 (100165890).
- Thiamine <=> Thiamin diphosphate. ATP + Thiamine <=> AMP + Thiamin diphosphate (R00619, EC 2.7.6.2). Catalysed by thiamine pyrophosphokinase: 100164377.
- L-Tryptophan <=> Tryptamine. L-Tryptophan <=> Tryptamine + CO2 (R00685, EC 4.1.1.105, 4.1.1.28). Catalysed by aromatic-L-amino-acid/L-tryptophan decarboxylase: 100160466, Ddc.
- [Protein]-L-serine + UDP-N-acetyl-D-galactosamine <=> Tn antigen. UDP-N-acetyl-D-galactosamine + [Protein]-L-serine <=> UDP + Tn antigen (R05907, EC 2.4.1.41). Catalysed by polypeptide N-acetylgalactosaminyltransferase: Pgant5 (100159657), Pgant2 (100162214), 100162325, Pgant7 (100164321), Pgant9 (100166413), 100166487, Pgant6 (100167831).
- Tn antigen <=> Thomsen-Friedenreich antigen. UDP-D-galactose + Tn antigen <=> UDP + Thomsen-Friedenreich antigen (R05908, EC 2.4.1.122). Catalysed by glycoprotein-N-acetylgalactosamine 3-beta-galactosyltransferase: 100168660; C1GALT1-specific chaperone 1: 100570371.
- L-Threonine <=> 2-Oxobutanoate. L-Threonine <=> 2-Oxobutanoate + Ammonia (R00996, EC 4.3.1.19). Catalysed by threonine dehydratase: Srr (100165866).
- L-Cystathionine <=> L-Cysteine. L-Cystathionine + H2O <=> L-Cysteine + Ammonia + 2-Oxobutanoate (R01001, EC 4.4.1.1). Catalysed by cystathionine gamma-lyase: 100159197, Cth (100159560).
- N-Acetyl-D-mannosamine 6-phosphate <=> N-Acetylneuraminate 9-phosphate. N-Acetylneuraminate 9-phosphate + Orthophosphate <=> N-Acetyl-D-mannosamine 6-phosphate + Phosphoenolpyruvate + H2O (R04435, EC 2.5.1.56, 2.5.1.57). Catalysed by sialic acid synthase: 100166349.
- N-Acetylneuraminate <=> CMP-N-acetylneuraminate. CTP + N-Acetylneuraminate <=> Diphosphate + CMP-N-acetylneuraminate (R01117, EC 2.7.7.43). Catalysed by N-acylneuraminate/3-deoxy-D-glycero-D-galacto-nononate cytidylyltransferase: Csas (100161457).
- L-Tyrosine <=> Tyramine. L-Tyrosine <=> Tyramine + CO2 (R00736, EC 4.1.1.28). Catalysed by aromatic-L-amino-acid/L-tryptophan decarboxylase: 100160466, Ddc.
- Ammonia <=> L-Glutamine. ATP + L-Glutamate + Ammonia <=> ADP + Orthophosphate + L-Glutamine (R00253, EC 6.3.1.2). Catalysed by glutamine synthetase: 100159810, Gs2 (100160139), 100165282, 100574604.
- (2R)-3-Sulfolactate <=> 3-Sulfopyruvate. (2R)-3-Sulfolactate + NAD+ <=> 3-Sulfopyruvate + NADH + H+ (R07136, EC 1.1.1.37). Catalysed by malate dehydrogenase: 100160021, 100163431, 100163591; malate dehydrogenase: Mdh2.
- N-Acetylornithine <=> L-Ornithine. N-Acetylornithine + H2O <=> Acetate + L-Ornithine (R00669, EC 3.5.1.14). Catalysed by aminoacylase: 100162258, 100165297, 100169089.
- L-Tyrosine <=> 3-(4-Hydroxyphenyl)pyruvate. L-Tyrosine + 2-Oxoglutarate <=> 3-(4-Hydroxyphenyl)pyruvate + L-Glutamate (R00734, EC 2.6.1.1). Catalysed by aspartate aminotransferase, cytoplasmic: 100161812, 100163139, Got1; aspartate aminotransferase, mitochondrial: Got2.
- L-Aspartate <=> beta-Alanine. L-Aspartate <=> beta-Alanine + CO2 (R00489, EC 4.1.1.11, 4.1.1.15). Catalysed by glutamate decarboxylase: Gad1; sulfinoalanine decarboxylase / aspartate 1-decarboxylase: b (100169332).
- Acetoacetate <=> (R)-3-Hydroxybutanoate. (R)-3-Hydroxybutanoate + NAD+ <=> Acetoacetate + NADH + H+ (R01361, EC 1.1.1.30). Catalysed by 3-hydroxybutyrate dehydrogenase: 100569832.
- L-Serine <=> Pyruvate. L-Serine <=> Pyruvate + Ammonia (R00220, EC 4.3.1.19). Catalysed by threonine dehydratase: Srr.
- Spermine <=> 3-Aminopropanal. Spermine + Oxygen + H2O <=> Spermidine + 3-Aminopropanal + Hydrogen peroxide (R09076, EC 1.5.3.16). Catalysed by spermine oxidase: 100165570.
- 3-Aminopropanal <=> beta-Alanine. 3-Aminopropanal + NAD+ + H2O <=> beta-Alanine + NADH + H+ (R00904, EC 1.2.1.3). Catalysed by aldehyde dehydrogenase (NAD+): 100162800, 100164885, Aldh-III, Aldh, 100572734; aldehyde dehydrogenase family 7 member A1: Aldh7A1.
- N-Acetyl-alpha-D-galactosamine 1-phosphate <=> UDP-N-acetyl-D-galactosamine. UTP + N-Acetyl-alpha-D-galactosamine 1-phosphate <=> Diphosphate + UDP-N-acetyl-D-galactosamine (R10183, EC 2.7.7.83). Catalysed by UDP-N-acetylglucosamine/UDP-N-acetylgalactosamine diphosphorylase: mmy.
- Lycopene <=> gamma-Carotene (R05341, EC 5.5.1.19). Catalysed by 15-cis-phytoene synthase / lycopene beta-cyclase: 100159332, 100161104, 100571777, 100574964, 103308018.
- Androstenedione <=> Testosterone. Testosterone + NAD+ <=> Androstenedione + NADH + H+ (R01836, EC 1.1.1.239). Catalysed by 17beta-estradiol 17-dehydrogenase / 3alpha(17beta)-hydroxysteroid dehydrogenase (NAD+) / 3-oxoacyl-[acyl-carrier protein] reductase alpha subunit: 100166278.
- Testosterone <=> Dihydrotestosterone. Dihydrotestosterone + NADP+ <=> Testosterone + NADPH + H+ (R02497, EC 1.3.1.22). Catalysed by 3-oxo-5-alpha-steroid 4-dehydrogenase 3 / polyprenol reductase: 100167163, 103310029.
- N4-Acetylaminobutanal <=> 4-Acetamidobutanoate. N4-Acetylaminobutanal + NAD+ + H2O <=> 4-Acetamidobutanoate + NADH + H+ (R05050, EC 1.2.1.3). Catalysed by aldehyde dehydrogenase (NAD+): 100162800, 100164885, Aldh-III, Aldh, 100572734; aldehyde dehydrogenase family 7 member A1: Aldh7A1.
- (S)-Malate <=> Pyruvate + CO2. (S)-Malate + NADP+ <=> Pyruvate + CO2 + NADPH + H+ (R00216, EC 1.1.1.40). Catalysed by malate dehydrogenase (oxaloacetate-decarboxylating)(NADP+): 100163010, 100165091.
- Sulfate <=> Adenylyl sulfate. ATP + Sulfate <=> Diphosphate + Adenylyl sulfate (R00529, EC 2.7.7.4). Catalysed by 3'-phosphoadenosine 5'-phosphosulfate synthase: 100168550, 100571797, 100571805, 107882139.
- Adenylyl sulfate <=> 3'-Phosphoadenylyl sulfate. ATP + Adenylyl sulfate <=> ADP + 3'-Phosphoadenylyl sulfate (R00509, EC 2.7.1.25). Catalysed by 3'-phosphoadenosine 5'-phosphosulfate synthase: 100168550, 100571797, 100571805, 107882139.
- 2,5-Dioxopentanoate <=> 2-Oxoglutarate. 2,5-Dioxopentanoate + NADP+ + H2O <=> 2-Oxoglutarate + NADPH + H+ (R00264, EC 1.2.1.3). Catalysed by aldehyde dehydrogenase (NAD+): 100162800, 100164885, Aldh-III, Aldh, 100572734.
- GMP <=> Guanosine. GMP + H2O <=> Guanosine + Orthophosphate (R01227, EC 3.1.3.5). Catalysed by 5'-nucleotidase: 100159257, Nt5b; 5'-nucleotidase: 100160663, 100161212, 100162698, 100164432, 100169565, 103309602, 103311672.
- gamma-Carotene <=> beta-Carotene (R03824, EC 5.5.1.19). Catalysed by 15-cis-phytoene synthase / lycopene beta-cyclase: 100159332, 100161104, 100571777, 100574964, 103308018.
- Phenylpyruvate <=> L-Phenylalanine. L-Phenylalanine + 2-Oxoglutarate <=> Phenylpyruvate + L-Glutamate (R00694, EC 2.6.1.1). Catalysed by aspartate aminotransferase, cytoplasmic: 100161812, 100163139, Got1; aspartate aminotransferase, mitochondrial: Got2.
- L-Glutamate 5-semialdehyde <=> L-Glutamate. L-Glutamate 5-semialdehyde + NADP+ + H2O <=> L-Glutamate + NADPH + H+ (R13148, EC 1.2.1.88). Catalysed by 1-pyrroline-5-carboxylate dehydrogenase: P5CDh1 (100165747).
- D-Mannose 6-phosphate <=> 3-Deoxy-D-glycero-D-galacto-non-2-ulopyranosonate 9-phosphate. Phosphoenolpyruvate + D-Mannose 6-phosphate + H2O <=> 3-Deoxy-D-glycero-D-galacto-non-2-ulopyranosonate 9-phosphate + Orthophosphate (R11439, EC 2.5.1.132). Catalysed by sialic acid synthase: 100166349.
- 3-Deoxy-D-glycero-D-galacto-non-2-ulopyranosonate <=> CMP-3-deoxy-D-glycero-D-galacto-non-2-ulopyranosonate. CTP + 3-Deoxy-D-glycero-D-galacto-non-2-ulopyranosonate <=> Diphosphate + CMP-3-deoxy-D-glycero-D-galacto-non-2-ulopyranosonate (R11441, EC 2.7.7.92). Catalysed by N-acylneuraminate/3-deoxy-D-glycero-D-galacto-nononate cytidylyltransferase: Csas.
- UDP-glucuronate <=> UDP-D-xylose. UDP-glucuronate <=> UDP-D-xylose + CO2 (R01384, EC 4.1.1.35). Catalysed by UDP-glucuronate decarboxylase: 100573153.
- myo-Inositol <=> D-Glucuronate. myo-Inositol + Oxygen <=> D-Glucuronate + H2O (R01184, EC 1.13.99.1). Catalysed by inositol oxygenase: Miox (100159576).
- N-Acetyl-D-glucosamine <=> N-Acetyl-D-glucosamine 6-phosphate. ATP + N-Acetyl-D-glucosamine <=> ADP + N-Acetyl-D-glucosamine 6-phosphate (R01201, EC 2.7.1.59). Catalysed by N-acetylglucosamine kinase: Nagk (100166954).
- L-Ornithine <=> Putrescine. L-Ornithine <=> Putrescine + CO2 (R00670, EC 4.1.1.17). Catalysed by ornithine decarboxylase: 100161119, 100167299.
- N-Acylsphingosine <=> Glucosylceramide. UDP-glucose + N-Acylsphingosine <=> UDP + Glucosylceramide (R01497, EC 2.4.1.80). Catalysed by ceramide glucosyltransferase: GlcT (100167638).
- Lactosylceramide <=> Globotriaosylceramide. UDP-D-galactose + Lactosylceramide <=> UDP + Globotriaosylceramide (R05960, EC 2.4.1.228). Catalysed by lactosylceramide 4-alpha-galactosyltransferase: 100570817, 100571406.
- Lc3Cer <=> Paragloboside. UDP-D-galactose + Lc3Cer <=> UDP + Paragloboside (R05977, EC 2.4.1.-). Catalysed by beta-1,4-galactosyltransferase 1: NV135.
- Hexadecanoic acid <=> Palmitoyl-CoA. ATP + Hexadecanoic acid + CoA <=> AMP + Palmitoyl-CoA + Diphosphate (R01280, EC 6.2.1.3). Catalysed by long-chain-fatty-acid---CoA ligase: 100159821, Acsl (100160080); long-chain-fatty-acid---CoA ligase: bgm (100164756).
- Ubiquinone + NADH + H+ => Ubiquinol + NAD+. Ubiquinone + NADH + H+ + 4 H+ <=> Ubiquinol + NAD+ + 4 H+ (R11945, EC 7.1.1.2). Catalysed by NADH-ubiquinone oxidoreductase chain 1: ND1 (7055886); NADH-ubiquinone oxidoreductase chain 2: ND2 (7055887); NADH-ubiquinone oxidoreductase chain 3: ND3 (7055880); NADH-ubiquinone oxidoreductase chain 4: ND4 (7055882); NADH-ubiquinone oxidoreductase chain 4L: ND4L (7055883); NADH-ubiquinone oxidoreductase chain 5: ND5 (7055881); NADH-ubiquinone oxidoreductase chain 6: ND6 (7055884); NADH dehydrogenase (ubiquinone) Fe-S protein 1: ND-75 (100162912); NADH dehydrogenase (ubiquinone) Fe-S protein 2: ND-49 (100160406); NADH dehydrogenase (ubiquinone) Fe-S protein 3: ND-30 (100163358); NADH dehydrogenase (ubiquinone) Fe-S protein 7: 100167444; NADH dehydrogenase (ubiquinone) Fe-S protein 8: ND-23 (100168704); NADH dehydrogenase (ubiquinone) flavoprotein 1: ND-51 (100158672); NADH dehydrogenase (ubiquinone) flavoprotein 2: ND-24 (100161633).
- Ubiquinone + Succinate <=> Ubiquinol + Fumarate (R13223, EC 1.3.5.1). Catalysed by succinate dehydrogenase (ubiquinone) flavoprotein subunit: SdhA; succinate dehydrogenase (ubiquinone) iron-sulfur subunit: Sdhb.
- D-Ribose 5-phosphate <=> 5-Phospho-alpha-D-ribose 1-diphosphate. ATP + D-Ribose 5-phosphate <=> AMP + 5-Phospho-alpha-D-ribose 1-diphosphate (R01049, EC 2.7.6.1). Catalysed by ribose-phosphate pyrophosphokinase: 100165332, 100165626.
- (Glc)3 (GlcNAc)2 (Man)9 (PP-Dol)1 + Protein asparagine <=> Dolichyl diphosphate + (Glc)3 (GlcNAc)2 (Man)9 (Asn)1. Protein asparagine + G00008 <=> Dolichyl diphosphate + G00009 (R05976, EC 2.4.99.18). Catalysed by dolichyl-diphosphooligosaccharide---protein glycosyltransferase subunit 4: 100188938; dolichyl-diphosphooligosaccharide---protein glycosyltransferase: Stt3B (100163072), Stt3A (100168884); dolichyl-diphosphooligosaccharide---protein glycosyltransferase subunit 1 (ribophorin I): 103308888; dolichyl-diphosphooligosaccharide---protein glycosyltransferase subunit 2 (ribophorin II): OstDelta (100161796); dolichyl-diphosphooligosaccharide---protein glycosyltransferase subunit DAD1/OST2: Dad1 (100158788); dolichyl-diphosphooligosaccharide---protein glycosyltransferase subunit DDOST/WBP1: Ost48 (100572249).
- Malonyl-[acyl-carrier protein] + Hexadecanoyl-[acp] <=> 3-Oxostearoyl-[acp]. Hexadecanoyl-[acp] + Malonyl-[acyl-carrier protein] <=> 3-Oxostearoyl-[acp] + Acyl-carrier protein + CO2 (R07762, EC 2.3.1.179, 2.3.1.199). Catalysed by 3-oxoacyl-[acyl-carrier-protein] synthase II: 100569234; elongation of very long chain fatty acids protein 6: Baldspot (100169450).
- Tetradecanoyl-[acp] <=> Tetradecanoic acid. Tetradecanoyl-[acp] + H2O <=> Acyl-carrier protein + Tetradecanoic acid (R08159, EC 3.1.2.14). Catalysed by fatty acid synthase, animal type: 100158855, 100158857, 100159146, 100160920, 100162692, 100163154, 100164777, FASN3, 100166618, 100167255, 100570193, 103308252, 115033631.
- Hexadecanoyl-[acp] <=> Hexadecanoic acid. Hexadecanoyl-[acp] + H2O <=> Acyl-carrier protein + Hexadecanoic acid (R01706, EC 2.3.1.85). Catalysed by fatty acid synthase, animal type: 100158855, 100158857, 100159146, 100160920, 100162692, 100163154, 100164777, FASN3, 100166618, 100167255, 100570193, 103308252, 115033631.
- Hexadecanoic acid <=> Palmitoyl-CoA. Palmitoyl-CoA + H2O <=> CoA + Hexadecanoic acid (R01274, EC 3.1.2.22). Catalysed by palmitoyl-protein thioesterase: Ppt2 (100163656), Ppt1 (100164869).
- Retinol <=> Retinal. Retinol + NAD+ <=> Retinal + NADH + H+ (R02124, EC 1.1.1.1, 1.1.1.105). Catalysed by S-(hydroxymethyl)glutathione dehydrogenase / alcohol dehydrogenase: Fdh (100164837); all-trans-retinol dehydrogenase (NAD+): 100162762, 100167462, 100169469, 100573512.
- Retinol <=> Retinal. Retinol + NADP+ <=> Retinal + NADPH + H+ (R08379, EC 1.1.1.300). Catalysed by dehydrogenase/reductase SDR family member 4: Dhrs4 (100164938); retinol dehydrogenase 12: 100161693, 100163758, 100166388; retinol dehydrogenase 13: 100161447, 100165740.
- CoA <=> Acyl-carrier protein. CoA + Apo-[acyl-carrier protein] <=> Adenosine 3',5'-bisphosphate + Acyl-carrier protein (R01625, EC 2.7.8.-). Catalysed by 4'-phosphopantetheinyl transferase: 103309983.
- Malonyl-CoA <=> Very-long-chain 3-oxoacyl-CoA. Very-long-chain acyl-CoA + Malonyl-CoA <=> Very-long-chain 3-oxoacyl-CoA + CO2 + CoA (R10825, EC 2.3.1.199). Catalysed by elongation of very long chain fatty acids protein 6: Baldspot; elongation of very long chain fatty acids protein 4: 100160501, 100569447, 100569605, 100571105, 100571500, 100574502, 107884928; elongation of very long chain fatty acids protein 7: 100161792, 100162176, 100163970, 100163976, 100164244, 100166007.
- Acetoacetyl-CoA <=> Acetoacetate. Succinyl-CoA + Acetoacetate <=> Succinate + Acetoacetyl-CoA (R00410, EC 2.8.3.5). Catalysed by 3-oxoacid CoA-transferase: SCOT (100159806).
- Cholesterol <=> 7-Dehydrocholesterol. Cholesterol + Oxygen + NADH + H+ <=> 7-Dehydrocholesterol + NAD+ + 2 H2O (R11007, EC 1.14.19.21). Catalysed by cholesterol 7-desaturase: 100162250.
- Cholesterol <=> 7-Dehydrocholesterol. Cholesterol + Oxygen + NADPH + H+ <=> 7-Dehydrocholesterol + NADP+ + 2 H2O (R11008, EC 1.14.19.21). Catalysed by cholesterol 7-desaturase: 100162250.

This pathway is Metabolic pathways - Acyrthosiphon pisum (pea aphid).
KEGG pathway api01100
